One subsystem of AGORA2 Escherichia coli 3 4870, a genome-scale metabolic model of Escherichia coli 3 4870, version 2.01: 29 reactions and 32 genes.

1. 4-amino-4-deoxychorismate synthase, EC 2.6.1.85
   chorismate + L-glutamine => 4-amino-4-deoxychorismate + L-glutamate  (cytosol)
   Genes: 1005450.3.2521_22.peg or 1005450.3.4214_21.peg

2. 4-aminobenzoate synthase, EC 4.1.3.38
   4-amino-4-deoxychorismate => 4-Aminobenzoate + H+ + Pyruvate  (cytosol)
   Genes: 1005450.3.1576.peg

3. dihydropteroate synthase, EC 2.5.1.15
   2-Amino-4-hydroxy-6-hydroxymethyl-7,8-dihydropteridine + 4-Aminobenzoate => Dihydropteroate + H2O  (cytosol)
   Genes: (BC29_RS05920 or WP_000764731.1) or WP_000445231.1

4. dihydrofolate synthase, EC 6.3.2.12
   ATP + Dihydropteroate + L-glutamate => ADP + 7,8-Dihydrofolate + H+ + phosphate  (cytosol)
   Genes: 1005450.3.3191_11_19.peg

5. dihydrofolate reductase, EC 1.5.1.3
   7,8-Dihydrofolate + NADP+ <=> Folate + NADPH  (cytosol)
   Genes: BC29_RS13805 or (WP_000624372.1 or BC29_RS23555)

6. Dihydrofolate Reductase, EC 1.5.1.3
   7,8-Dihydrofolate + H+ + NADPH <=> NADP+ + 5,6,7,8-Tetrahydrofolate  (cytosol)
   Genes: 1005450.3.188_12.peg

7. 5-Formyltetrahydrofolate:L-glutamate N-formiminotransferase
   5-formyltetrahydrofolate(2-) + L-glutamate <=> H+ + N-Formyl-L-glutamate + 5,6,7,8-Tetrahydrofolate  (cytosol)
   Genes: BC29_RS05445 or WP_000004459.1

8. TetrahydrofolateL-glutamate gamma-ligase (ADP-forming), EC 6.3.2.17
   ATP + L-glutamate + 5,6,7,8-Tetrahydrofolate => ADP + H+ + phosphate + Tetrahydrofolyl-[Glu](2)  (cytosol)
   Genes: 1005450.3.3191_11_19.peg

9. Glutamate formiminotransferase (EC 2.1.2.5) @ Glutamate formyltransferase
   5-Formiminotetrahydrofolate + L-glutamate <=> N-Formimidoyl-L-glutamate + H+ + 5,6,7,8-Tetrahydrofolate  (cytosol)
   Genes: WP_000004459.1 or BC29_RS05445

10. Glycine Cleavage System, EC 2.1.2.10
   Glycine + NAD+ + 5,6,7,8-Tetrahydrofolate => CO2 + 5,10-Methylenetetrahydrofolate + NADH + Ammonium  (cytosol)
   Genes: WP_001028610.1 or BC29_RS08980

11. methylenetetrahydrofolate reductase NADPH2, EC 1.5.1.20
   5-Methyltetrahydrofolate + NADP+ <=> 2 H+ + 5,10-Methylenetetrahydrofolate + NADPH  (cytosol)
   Genes: WP_001008791.1 or BC29_RS01890

12. Methylenetetrahydrofolate Dehydrogenase (NADP), EC 1.5.1.5
   5,10-Methylenetetrahydrofolate + NADP+ <=> 5,10-Methenyltetrahydrofolate + NADPH  (cytosol)
   Genes: BC29_RS21040 and BC29_RS21040

13. aminomethyltransferase
   5-formyltetrahydrofolate(2-) + H+ <=> H2O + 5,10-Methenyltetrahydrofolate  (cytosol)
   Genes: WP_001028610.1 or BC29_RS08980

14. Methenyltetrahydrofolate Cyclohydrolase, EC 3.5.4.9
   H2O + 5,10-Methenyltetrahydrofolate <=> 10-Formyltetrahydrofolate + H+  (cytosol)
   Genes: BC29_RS21040 and BC29_RS21040

15. Folylpolyglutamate Synthetase (10Fthf), EC 6.3.2.17
   10-Formyltetrahydrofolate + ATP + 4 L-glutamate => 10-formyltetrahydrofolate-[Glu](5) + ADP + 3 H2O + H+ + phosphate  (cytosol)
   Genes: BC29_RS09785 and BC29_RS09785

16. formyltetrahydrofolate deformylase, EC 3.5.1.10
   10-Formyltetrahydrofolate + H2O => Formate + H+ + 5,6,7,8-Tetrahydrofolate  (cytosol)
   Genes: BC29_RS16150 or WP_000555853.1

17. rxn03005
   N2-Formyl-N1-(5-phospho-D-ribosyl)glycinamide + 2 H+ + 5,6,7,8-Tetrahydrofolate <=> N1-(5-Phospho-D-ribosyl)glycinamide + H2O + 5,10-Methenyltetrahydrofolate  (cytosol)
   Genes: WP_001028610.1 or BC29_RS08980

18. dihydropteroate synthase, EC 2.5.1.15
   2-Amino-4-hydroxy-6-hydroxymethyl-7,8-dihydropteridine diphosphate + 4-Aminobenzoate => Dihydropteroate + Diphosphate  (cytosol)
   Genes: 1005450.3.4055.peg

19. alkaline phosphatase (Dihydroneopterin), EC 3.1.3.1
   7,8-dihydroneopterin 3-triphosphate(4-) + 3 H2O => Dihydroneopterin + 2 H+ + 3 phosphate  (cytosol)
   Genes: BC29_RS21805 or WP_001301493.1

20. dihydroneopterin aldolase, EC 4.1.2.25
   Dihydroneopterin => 2-Amino-4-hydroxy-6-hydroxymethyl-7,8-dihydropteridine + glycolaldehyde  (cytosol)
   Genes: 1005450.3.3932_7.peg

21. 2-amino-4-hydroxy-6-hydroxymethyldihydropteridine diphosphokinase, EC 2.7.6.3
   2-Amino-4-hydroxy-6-hydroxymethyl-7,8-dihydropteridine + ATP => 2-Amino-4-hydroxy-6-hydroxymethyl-7,8-dihydropteridine diphosphate + AMP + H+  (cytosol)
   Genes: 1005450.3.285.peg

22. Meso-diaminopimelate D-dehydrogenase, EC 1.4.1.16
   meso-2,6-Diaminoheptanedioate + H2O + NADP+ <=> H+ + L-2-Amino-6-oxopimelate + NADPH + Ammonium  (cytosol)
   Genes: 1005450.3.3676.peg

23. Dihydroneopterin triphosphate pyrophosphatase, EC 3.6.1.-
   7,8-dihydroneopterin 3-triphosphate(4-) + H2O => Dihydroneopterin monophosphate + H+ + Diphosphate  (cytosol)

24. Dihydroneopterin monophosphate dephosphorylase, EC 3.6.1.-
   Dihydroneopterin monophosphate + H2O => Dihydroneopterin + phosphate  (cytosol)

25. 5-Formethyltetrahydrofolate Cyclo-Ligase, EC 6.3.3.2
   5-formyltetrahydrofolate(2-) + ATP => ADP + 5,10-Methenyltetrahydrofolate + phosphate  (cytosol)
   Genes: WP_000192748.1 or BC29_RS07195

26. GTP 7, 8-8, 9-Dihydrolase, EC 3.5.4.16
   GTP + H2O => Formamidopyrimidine nucleoside triphosphate  (cytosol)
   Genes: BC29_RS10780 or (WP_001065705.1 or BC29_RS03330)

27. Formamidopyrimidine Nucleoside Triphosphate 7, 8-8, 9-Dihydrolase, EC 3.5.4.16
   Formamidopyrimidine nucleoside triphosphate + H2O => 2,5-Diaminopyrimidine nucleoside triphosphate + Formate + H+  (cytosol)
   Genes: BC29_RS10780 or (BC29_RS03330 or WP_001065705.1)

28. GTP 7, 8-8, 9-Dihydrolase, EC 3.5.4.16
   2,5-Diaminopyrimidine nucleoside triphosphate => 2,5-Diamino-6-(5-triphosphoryl-3,4-trihydroxy-2-oxopentyl)- amino-4-oxopyrimidine  (cytosol)
   Genes: BC29_RS10780 or (BC29_RS03330 or WP_001065705.1)

29. 2-Amino-4-Hydroxy-6- (Erythro-1, 2, 3-Trihydroxypropyl) Dihydropteridine Triphosphate 7, 8-8, 9-Dihydrolase, EC 3.5.4.16
   7,8-dihydroneopterin 3-triphosphate(4-) + H2O => 2,5-Diamino-6-(5-triphosphoryl-3,4-trihydroxy-2-oxopentyl)- amino-4-oxopyrimidine  (cytosol)
   Genes: BC29_RS10780 or (WP_001065705.1 or BC29_RS03330)

Genes: BC29_RS05445, WP_000004459.1, 1005450.3.1576.peg, 1005450.3.2521_22.peg, 1005450.3.4214_21.peg, BC29_RS21805, WP_001301493.1, 1005450.3.3676.peg, BC29_RS13805, WP_000624372.1, BC29_RS23555, 1005450.3.188_12.peg, 1005450.3.3191_11_19.peg, 1005450.3.3932_7.peg, BC29_RS05920, WP_000764731.1, WP_000445231.1, 1005450.3.4055.peg, WP_001028610.1, BC29_RS08980, BC29_RS09785, WP_000192748.1, BC29_RS07195, BC29_RS16150, WP_000555853.1, 1005450.3.285.peg, WP_001008791.1, BC29_RS01890, BC29_RS21040, BC29_RS10780, WP_001065705.1, BC29_RS03330

Subsystem: Folate metabolism